One subsystem of EMBL GEMs Streptococcus pyogenes M1 GAS SF370, a genome-scale metabolic model of Streptococcus pyogenes M1 GAS SF370: 3 reactions and 1 gene.
The model file names no subsystems; reactions are grouped by the subsystem or pathway that their identifiers have in BiGG, VMH, KEGG or MetaCyc, so a group may be only a fragment of its pathway.

- L-Homoserine + Nicotinamide adenine dinucleotide <-> L-Aspartate 4-semialdehyde + H+ + Nicotinamide adenine dinucleotide - reduced in the cytosol. HSDx (EC 1.1.1.3), no gene assigned.
- L-Allo-threonine -> Acetaldehyde + Glycine in the cytosol. L-allo-Threonine Aldolase (EC 4.1.2.5), encoded by NP_269296.1.
- L-Threonine -> Acetaldehyde + Glycine in the cytosol. Threonine aldolase (EC 4.1.2.5), encoded by NP_269296.1.

Subsystem: Glycine, serine, alanine, and threonine metabolism